One subsystem of Path2Models BMID000000140841, a genome-scale metabolic model of Macrococcus caseolyticus (strain JCSC5402): 3 reactions and 3 genes.
The model assigns no subsystems; reactions are grouped by the KEGG pathway of their KEGG reaction, so a group may be only a fragment of its pathway. Arrows are two-way because the pipeline did not curate directions.

1. ATP:D-glucose 6-phosphotransferase, EC 2.7.1.1, 2.7.1.2
   H(+) + beta-D-glucose 6-phosphate(2-) + ADP <-> ATP + D-glucopyranose  (intracellular)
   Genes: MCCL_1191

2. 1D-myo-inositol-3-phosphate lyase (isomerizing), EC 5.5.1.4
   beta-D-glucose 6-phosphate(2-) <-> 1D-myo-inositol 3-phosphate(2-)  (intracellular)

3. 1D-myo-Inositol 3-phosphate phosphohydrolase, EC 3.1.3.25
   H2O + 1D-myo-inositol 3-phosphate(2-) <-> myo-inositol + phosphate  (intracellular)
   Genes: MCCL_0723 or MetaCyc_GI03_736_MONOMER

Genes: MCCL_1191, MCCL_0723, MetaCyc_GI03_736_MONOMER

Subsystem: Streptomycin biosynthesis